Aspartate transport in Arabidopsis thaliana
Subsystem of manualGapfilling (sysbiolux/ISB705MetabolicNetworkModeling), a genome-scale metabolic model of Arabidopsis thaliana. It holds 1 reaction.

Boundary reactions, unknownCompartment3, both ways: L-Aspartate_c.